Pathway: Nitrotoluene degradation - Curtobacterium sp. MR_MD2014
KEGG pathway cum00633
Organism: Curtobacterium sp. MR_MD2014 (Prokaryotes > Bacteria > Actinomycetota > Curtobacterium)
Genes are placed on KEGG's reference pathway by orthology. The organism may not use every step.
Class: Metabolism > Xenobiotics biodegradation and metabolism

[Reactions]
* Trinitrotoluene => 4-Hydroxylamino-2,6-dinitrotoluene. Trinitrotoluene + 2 NADPH + 2 H+ <=> 4-Hydroxylamino-2,6-dinitrotoluene + 2 NADP+ + H2O (R08014, EC 1.-.-.-). Catalysed by N-ethylmaleimide reductase: NI26_12210.
* Trinitrotoluene => 4-Hydroxylamino-2,6-dinitrotoluene. Trinitrotoluene + 2 NADH + 2 H+ <=> 4-Hydroxylamino-2,6-dinitrotoluene + 2 NAD+ + H2O (R08017, EC 1.-.-.-). Catalysed by N-ethylmaleimide reductase: NI26_12210.
* Trinitrotoluene => 2-Hydroxylamino-4,6-dinitrotoluene. Trinitrotoluene + 2 NADH + 2 H+ <=> 2-Hydroxylamino-4,6-dinitrotoluene + 2 NAD+ + H2O (R08042, EC 1.-.-.-). Catalysed by N-ethylmaleimide reductase: NI26_12210.
